One subsystem of 1267000.5 (emmamglass/Bacterial_Pathogens_GENRE_Database), a genome-scale metabolic model of Metamycoplasma hominis ATCC 27545: 7 reactions and 1 gene.
The model file names no subsystems; reactions are grouped by the subsystem or pathway that their identifiers have in BiGG, VMH, KEGG or MetaCyc, so a group may be only a fragment of its pathway.
Identifiers like dex:HWD60_13890 are KEGG genes, often of other species, which seem to stand in for this genome's matching genes.

reaction | equation | compartment | EC | gene rule | PMID
Enoyl-Coa Hydratase (C8:0) | (S)-Hydroxyoctanoyl-CoA <-> (2E)-Octenoyl-CoA + H2O | cytosol | 4.2.1.17, 4.2.1.74 | dex:HWD60_13890 | -
Enoyl-Coa Hydratase (C6:0) | (S)-Hydroxyhexanoyl-CoA <-> (2E)-Hexenoyl-CoA + H2O | cytosol | 4.2.1.-, 4.2.1.17, 4.2.1.74 | dex:HWD60_13890 | -
Enoyl-Coa Hydratase (C14:0) | (S)-3-Hydroxytetradecanoyl-CoA <-> (2E)-Tetradecenoyl-CoA + H2O | cytosol | 4.2.1.17, 4.2.1.74 | dex:HWD60_13890 | -
Enoyl-Coa Hydratase (C12:0) | (S)-3-Hydroxydodecanoyl-CoA <-> (2E)-Dodecenoyl-CoA + H2O | cytosol | 4.2.1.17, 4.2.1.74 | dex:HWD60_13890 | -
Enoyl-Coa Hydratase (C10:0) | (S)-Hydroxydecanoyl-CoA <-> (2E)-Decenoyl-CoA + H2O | cytosol | 4.2.1.17, 4.2.1.74 | dex:HWD60_13890 | -
(3S)-3-Hydroxyacyl-CoA hydro-lyase | (S)-3-Hydroxyacyl-CoA <-> trans-2-Enoyl-CoA + H2O | cytosol | 4.2.1.-, 4.2.1.134, 4.2.1.17 | dex:HWD60_13890 | -
Enoyl-Coa Hydratase (C16:0) | (S)-3-Hydroxyhexadecanoyl-CoA <-> (2E)-Hexadecenoyl-CoA + H2O | cytosol | 4.2.1.17, 4.2.1.74 | dex:HWD60_13890 | -

Subsystem: Fatty acid elongation